One subsystem of iMF217_v2 (mfondi/CDKL5_recombinant_production), a genome-scale metabolic model of an organism or community that the file does not name: 10 reactions and 8 genes.
The model file names no subsystems; reactions are grouped by the subsystem or pathway that their identifiers have in BiGG, VMH, KEGG or MetaCyc, so a group may be only a fragment of its pathway.

- NAD + 5-Methyltetrahydrofolate ⇌ NADH + H+ + 5-10-Methylenetetrahydrofolate in the cytosol. 5-methyltetrahydrofolate:NAD+ oxidoreductase (EC 1.5.1.20), encoded by AUTOCOMPLETION. KEGG_RID:R07168
PROTEIN_CLASS:1.5.1.20
- NADP + 5-10-Methylenetetrahydrofolate ⇌ NADPH + 5-10-Methenyltetrahydrofolate in the cytosol. 5,10-methylenetetrahydrofolate:NADP+ oxidoreductase (EC 1.5.1.5), encoded by PSHA_RS10220. KEGG_RID:R01220
- H2O + 5-10-Methenyltetrahydrofolate ⇌ H+ + 10-Formyltetrahydrofolate in the cytosol. 5,10-Methenyltetrahydrofolate 5-hydrolase(decyclizing) (EC 3.5.4.9), encoded by PSHA_RS10220. KEGG_RID:R01655
PROTEIN_CLASS:6.3.4.3
- 10-Formyltetrahydrofolate + L-Methionyl-tRNA ⇌ H+ + Tetrahydrofolate + N-Formylmethionyl-tRNA in the cytosol. 10-Formyltetrahydrofolate:L-methionyl-tRNA N-formyltransferase (EC 2.1.2.9), encoded by PSHA_RS00110.
- NADP + Tetrahydrofolate ⇌ NADPH + H+ + Dihydrofolate in the cytosol. 5,6,7,8-Tetrahydrofolate:NADP+ oxidoreductase (EC 1.5.1.3), encoded by PSHA_RS13055 or PSHA_RS00380. KEGG_RID:R00939
- NADP + Dihydrofolate ⇌ NADPH + H+ + Folate in the cytosol. Dihydrofolate:NADP+ oxidoreductase (EC 1.5.1.3), encoded by PSHA_RS13055 or PSHA_RS00380. KEGG_RID:R02236
PROTEIN_CLASS:1.5.1.3
- 2 H+ + Tetrahydrofolate + N-Formyl-GAR ⇌ H2O + 5-10-Methenyltetrahydrofolate + GAR in the cytosol. (2) H+ + Tetrahydrofolate + N-Formyl-GAR => H2O + 5-10-Methenyltetrahydrofolate + GAR (EC 2.1.2.2), encoded by GapFill.
- H2O + 5-10-Methenyltetrahydrofolate ⇌ H+ + 5-Formyltetrahydrofolate in the cytosol. S-Aminomethyldihydrolipoylprotein:(6S)-tetrahydrofolate (EC 2.1.2.10), encoded by PSHA_RS12185.
- ATP + 5-Formyltetrahydrofolate → ADP + Phosphate + 5-10-Methenyltetrahydrofolate in the cytosol. 5-Formyltetrahydrofolate cyclo-ligase (ADP-forming) (EC 6.3.3.2), encoded by PSHA_RS03265. KEGG_RID:R02301
PROTEIN_CLASS:6.3.3.2
- NADP + 5-Methyltetrahydrofolate ⇌ NADPH + H+ + 5-10-Methylenetetrahydrofolate in the cytosol. 5-methyltetrahydrofolate:NADP+ oxidoreductase (EC 1.5.1.20), encoded by GapFill.

Subsystem: One carbon pool by folate